One subsystem of Path2Models BMID000000140948, a genome-scale metabolic model of Bifidobacterium longum (strain DJO10A): 7 reactions and 7 genes.
The model assigns no subsystems; reactions are grouped by the KEGG pathway of their KEGG reaction, so a group may be only a fragment of its pathway. Arrows are two-way because the pipeline did not curate directions.

1. Bilirubin beta-diglucuronide glucuronosohydrolase, EC 1.-.-.-, 3.2.1.31
   bis(beta-glucosyluronate)bilirubin + 2 H2O + 3 AH2 ⇌ 2 D-glucopyranuronate + 3 an oxidized electron acceptor + D-Urobilinogen  (intracellular)
   Genes: BLD_0829

2. L-glutamate:tRNA(Glu) ligase (AMP-forming), EC 6.1.1.17, 6.1.1.24
   ATP + L-glutamate + tRNA(Glu) ⇌ diphosphate(3-) + AMP + L-glutamyl-tRNA(Glu)  (intracellular)
   Genes: BLD_1261 or BLD_1586 or MetaCyc_GJB4_1305_MONOMER or MetaCyc_GJB4_1639_MONOMER

3. protoheme ferro-lyase (protoporphyrin-forming), EC 4.99.1.1
   2 H(+) + heme b ⇌ Fe(2+) + Protoporphyrin  (intracellular)

4. protoporphyrinogen-IX:oxygen oxidoreductase, EC 1.3.3.4
   3 hydrogen peroxide + Protoporphyrin ⇌ protoporphyrinogen(2-) + 3 dioxygen  (intracellular)

5. Coproporphyrinogen:oxygen oxidoreductase(decarboxylating), EC 1.3.3.3
   2 H(+) + dioxygen + coproporphyrinogen III(4-) ⇌ 2 CO(2) + 2 H2O + protoporphyrinogen(2-)  (intracellular)
   Genes: BLD_0581 or MetaCyc_GJB4_600_MONOMER

6. coproporphyrinogen-III:S-adenosyl-L-methionine oxidoreductase(decarboxylating), EC 1.3.99.22
   2 CO(2) + 2 5'-deoxyadenosine + protoporphyrinogen(2-) + 2 L-methionine zwitterion ⇌ 2 S-adenosyl-L-methionine + coproporphyrinogen III(4-)  (intracellular)
   Genes: BLD_0581 or MetaCyc_GJB4_600_MONOMER

7. Uroporphyrinogen-III carboxy-lyase, EC 4.1.1.37
   4 H(+) + uroporphyrinogen III(8-) ⇌ 4 CO(2) + coproporphyrinogen III(4-)  (intracellular)

Subsystem: Porphyrin and chlorophyll metabolism